One subsystem of Clostridium_butyricum_strain_KNU-L09_SEED_model (Waschina/gapseqEval), a genome-scale metabolic model of Clostridium butyricum: 5 reactions and 6 genes.
The model file names no subsystems; reactions are grouped by the subsystem or pathway that their identifiers have in BiGG, VMH, KEGG or MetaCyc, so a group may be only a fragment of its pathway.

reaction | equation | compartment | EC | gene rule | PMID
2-phenylacetamide amidohydrolase | H2O + H+ + 2-Phenylacetamide <-> NH3 + PACT | cytosol_0 | 3.5.1.4 | fig|1492.48.peg.3407 | -
acetaldehyde:NAD+ oxidoreductase (CoA-acetylating) | NAD + CoA + Acetaldehyde <-> NADH + Acetyl-CoA + H+ | cytosol_0 | 1.2.1.10 | fig|1492.48.peg.154 | -
2 Hydroxy 6 oxonona 2 4 diene 1 9 dioate succinylhydrolase | H2O + 2-Hydroxy-6-oxonona-2,4-diene-1,9-dioate -> Succinate + H+ + Oxopent-4-enoate | cytosol_0 | 3.7.1.-, 3.7.1.14 | fig|1492.48.peg.2869 | -
2-hydroxy-6-ketononotrienedioate hydrolase | H2O + 2-Hydroxy-6-ketononatrienedioate -> H+ + Fumarate + Oxopent-4-enoate | cytosol_0 | 3.7.1.-, 3.7.1.14 | fig|1492.48.peg.2869 | -
L-Phenylalanine:2-oxoglutarate aminotransferase | 2-Oxoglutarate + L-Phenylalanine <-> L-Glutamate + Phenylpyruvate | cytosol_0 | 2.6.1.1, 2.6.1.5, 2.6.1.57 | fig|1492.48.peg.1118 or ((fig|1492.48.peg.1883 or fig|1492.48.peg.2759) and unknown gene) | -

Genes: fig|1492.48.peg.3407, fig|1492.48.peg.154, fig|1492.48.peg.2869, fig|1492.48.peg.1118, fig|1492.48.peg.1883, fig|1492.48.peg.2759

Subsystem: Phenylalanine metabolism